One subsystem of model (kaist-sbml/gem), a genome-scale metabolic model of Streptomyces coelicolor A3(2): 5 reactions and 7 genes.

1. protocatechuate 3,4-dioxygenase, EC 1.13.11.3
   3,4-Dihydroxybenzoate + O2 => cis,cis-Butadiene-1,2,4-tricarboxylate + 2 H+  (cytoplasm)
   Genes: SCO6699 and SCO6700

2. 3-carboxy-cis,cis-muconate cycloisomerase
   cis,cis-Butadiene-1,2,4-tricarboxylate + H+ => 4-Carboxymuconolactone  (cytoplasm)
   Genes: SCO6698

3. 4-carboxymuconolactone decarboxylase
   H+ + 4-Carboxymuconolactone => 5-Oxo-4,5-dihydrofuran-2-acetate + CO2  (cytoplasm)
   Genes: SCO6339 or SCO6697

4. 3-oxoadipate enol-lactone hydrolase, EC 3.1.1.24
   5-Oxo-4,5-dihydrofuran-2-acetate + H2O => 3-Oxoadipate + H+  (cytoplasm)
   Genes: SCO6339 or SCO6697

5. 3-oxoadipate CoA-transferase, EC 2.8.3.6
   3-Oxoadipate + Succinyl-CoA => 3-Oxoadipyl-CoA + Succinate  (cytoplasm)
   Genes: SCO6702 and SCO6703

Genes: SCO6702, SCO6703, SCO6339, SCO6697, SCO6698, SCO6699, SCO6700

Subsystem: Benzoate degradation